Lactobacillus kimchicus JCM 15530 (Tjmoutinho/Lactobacillus): Nicotinate and nicotinamide metabolism
Organism: Secundilactobacillus kimchicus JCM 15530
10 reactions and 8 genes.
The model file names no subsystems; reactions are grouped by the subsystem or pathway that their identifiers have in BiGG, VMH, KEGG or MetaCyc, so a group may be only a fragment of its pathway.

reaction | equation | compartment | EC | gene rule | PMID
N-Ribosylnicotinamide:orthophosphate ribosyltransferase | Phosphate + N-Ribosylnicotinamide <=> H+ + Nicotinamide + Ribose 1-phosphate | cytosol | 2.4.2.1 | 1302272_._5_._peg_._2182 | -
Nicotinamide amidohydrolase | H2O + Nicotinamide => NH3 + Niacin | cytosol | 3.5.1.19, 3.5.1.4 | 1302272_._5_._peg_._2367 | -
Nicotinate D-ribonucleoside:orthophosphate ribosyltransferase | Phosphate + Nicotinate D-ribonucleoside <=> H+ + Niacin + Ribose 1-phosphate | cytosol | 2.4.2.1 | 1302272_._5_._peg_._2182 | -
Nicotinate D-ribonucleotide:diphosphate phosphoribosyltransferase | PPi + Nicotinate ribonucleotide <=> PRPP + Niacin | cytosol | 2.4.2.11 | 1302272_._5_._peg_._1747 | -
Nicotinate-nucleotide:pyrophosphate phosphoribosyltransferase (carboxylating) | H+ + PRPP + Quinolinate => CO2 + PPi + Nicotinate ribonucleotide | cytosol | 2.4.2.19 | 1302272_._5_._peg_._1314 | -
ATP:nicotinamide-nucleotide adenylyltransferase | ATP + Nicotinate ribonucleotide <=> PPi + Deamido-NAD | cytosol | 2.7.7.1, 2.7.7.18 | 1302272_._5_._peg_._144 or 1302272_._5_._peg_._144 | -
deamido-NAD+:ammonia ligase (AMP-forming) | ATP + NH3 + Deamido-NAD => NAD + PPi + AMP + 2 H+ | cytosol | 6.3.1.5, 6.3.5.1 | 1302272_._5_._peg_._1748 | -
ATP:N-ribosylnicotinamide 5'-phosphotransferase | ATP + N-Ribosylnicotinamide <=> ADP + H+ + Nicotinamide ribonucleotide | cytosol | 2.7.1.22 | 1302272_._5_._peg_._359 | -
ATP:nicotinamide-nucleotide adenylyltransferase | ATP + Nicotinamide ribonucleotide <=> NAD + PPi | cytosol | 2.7.7.1, 2.7.7.18 | 1302272_._5_._peg_._144 | -
ATP:NAD+ 2'-phosphotransferase | ATP + NAD <=> NADP + ADP + H+ | cytosol | 2.7.1.23 | 1302272_._5_._peg_._491 | -

Genes: 1302272_._5_._peg_._1314, 1302272_._5_._peg_._2367, 1302272_._5_._peg_._144, 1302272_._5_._peg_._2182, 1302272_._5_._peg_._1747, 1302272_._5_._peg_._359, 1302272_._5_._peg_._491, 1302272_._5_._peg_._1748